One subsystem of AGORA 1.03 Staphylococcus sciuri subsp. sciuri Z8, a genome-scale metabolic model of Staphylococcus sciuri subsp. sciuri Z8: 18 reactions and 4 genes.

1. Hydrolysis of L-alanyl-L-aspartate
   L-alanyl-L-aspartate + H2O <=> L-alanine + L-aspartate(1-)  (cytosol)
   Genes: g.244081.CDS.1141 or g.244081.CDS.993 or g.244081.CDS.685 or g.244081.CDS.2567

2. Hydrolysis of L-alanyl-L-glutamine
   L-alanyl-L-glutamine + H2O <=> L-alanine + L-glutamine  (cytosol)
   Genes: g.244081.CDS.1141 or g.244081.CDS.993 or g.244081.CDS.685 or g.244081.CDS.2567

3. Hydrolysis of L-alanyl-L-glutamate
   L-alanyl-L-glutamate + H2O <=> L-alanine + L-glutamate(1-)  (cytosol)
   Genes: g.244081.CDS.1141 or g.244081.CDS.993 or g.244081.CDS.685 or g.244081.CDS.2567

4. Hydrolysis of L-alanylglycine
   L-alanylglycine + H2O <=> L-alanine + Glycine  (cytosol)
   Genes: g.244081.CDS.1141 or g.244081.CDS.993 or g.244081.CDS.685 or g.244081.CDS.2567

5. Hydrolysis of L-alanyl-L-histidine
   L-alanyl-L-histidine + H2O <=> L-alanine + L-histidine  (cytosol)
   Genes: g.244081.CDS.1141 or g.244081.CDS.993 or g.244081.CDS.685 or g.244081.CDS.2567

6. Hydrolysis of L-alanyl-L-leucine
   L-alanyl-L-leucine + H2O <=> L-alanine + L-leucine  (cytosol)
   Genes: g.244081.CDS.1141 or g.244081.CDS.993 or g.244081.CDS.685 or g.244081.CDS.2567

7. Hydrolysis of L-alanyl-L-threonine
   L-alanyl-L-threonine + H2O <=> L-alanine + L-threonine  (cytosol)
   Genes: g.244081.CDS.1141 or g.244081.CDS.993 or g.244081.CDS.685 or g.244081.CDS.2567

8. Hydrolysis of L-methionyl-L-alanine
   H2O + L-methionyl-L-alanine <=> L-alanine + L-methionine  (cytosol)
   Genes: g.244081.CDS.1141 or g.244081.CDS.993 or g.244081.CDS.685 or g.244081.CDS.2567

9. Hydrolysis of Glycyl-L-methionine
   Glycyl-L-methionine + H2O <=> Glycine + L-methionine  (cytosol)
   Genes: g.244081.CDS.1141 or g.244081.CDS.993 or g.244081.CDS.685 or g.244081.CDS.2567

10. Hydrolysis of Glycyl-L-asparagine
   Glycyl-L-asparagine + H2O <=> L-asparagine + Glycine  (cytosol)
   Genes: g.244081.CDS.1141 or g.244081.CDS.993 or g.244081.CDS.685 or g.244081.CDS.2567

11. Hydrolysis of Glycyl-L-aspartate
   Glycyl-L-aspartate + H2O <=> L-aspartate(1-) + Glycine  (cytosol)
   Genes: g.244081.CDS.1141 or g.244081.CDS.993 or g.244081.CDS.685 or g.244081.CDS.2567

12. Hydrolysis of Glycyl-L-glutamine
   Glycyl-L-glutamine + H2O <=> L-glutamine + Glycine  (cytosol)
   Genes: g.244081.CDS.1141 or g.244081.CDS.993 or g.244081.CDS.685 or g.244081.CDS.2567

13. Hydrolysis of Glycyl-L-glutamate
   Glycyl-L-glutamate + H2O <=> L-glutamate(1-) + Glycine  (cytosol)
   Genes: g.244081.CDS.1141 or g.244081.CDS.993 or g.244081.CDS.685 or g.244081.CDS.2567

14. Hydrolysis of Glycylleucine, EC 3.4.11.2
   Glycylleucine + H2O <=> Glycine + L-leucine  (cytosol)
   Genes: g.244081.CDS.1141 or g.244081.CDS.993 or g.244081.CDS.685 or g.244081.CDS.2567

15. Hydrolysis of Glycylphenylalanine, EC 3.4.11.2, 3.4.13
   Glycylphenylalanine + H2O <=> Glycine + L-phenylalanine  (cytosol)
   Genes: g.244081.CDS.1141 or g.244081.CDS.993 or g.244081.CDS.685 or g.244081.CDS.2567

16. Hydrolysis of Prolylglycine, EC 3.4.13.18
   Glycylproline + H2O <=> Glycine + L-proline  (cytosol)
   Genes: g.244081.CDS.1141 or g.244081.CDS.993 or g.244081.CDS.685 or g.244081.CDS.2567

17. Hydrolysis of Glycyl-L-tyrosine
   Glycyl-L-tyrosine + H2O <=> Glycine + L-tyrosine  (cytosol)
   Genes: g.244081.CDS.1141 or g.244081.CDS.993 or g.244081.CDS.685 or g.244081.CDS.2567

18. Gly-Cys aminopeptidase
   Gly-Cys + H2O => L-cysteine + Glycine  (cytosol)
   Genes: g.244081.CDS.1141 or g.244081.CDS.993 or g.244081.CDS.685 or g.244081.CDS.2567

Subsystem: Peptide metabolism